One subsystem of AGORA2 Enterococcus faecalis Fly1, a genome-scale metabolic model of Enterococcus faecalis Fly1, version 2.01: 5 reactions and 10 genes.

- 4-Aminobutanal + Water + Nicotinamide adenine dinucleotide -> 4-Aminobutanoate + 2 proton + Nicotinamide adenine dinucleotide - reduced in the cytosol. Aminobutyraldehyde Dehydrogenase (EC 1.2.1.-, 1.2.1.19, 1.2.1.3), encoded by WP_002376404.1 or (EFKG_RS16755 or WP_002377801.1).
- 4-Aminobutanal + Water + Nicotinamide adenine dinucleotide phosphate <-> 4-Aminobutanoate + 2 proton + Nicotinamide adenine dinucleotide phosphate - reduced in the cytosol. 4-Aminobutyraldehyde:nad[c]+ oxidoreductase (EC 1.2.1.3), encoded by WP_002376404.1.
- beta-Aminopropion aldehyde + Water + Nicotinamide adenine dinucleotide -> beta-alanine + 2 proton + Nicotinamide adenine dinucleotide - reduced in the cytosol. Beta-Aminopropion Aldehyde:NAD+ Oxidoreductase, encoded by WP_002376404.1.
- beta-Alanopine + Water + Nicotinamide adenine dinucleotide <-> beta-alanine + proton + Nicotinamide adenine dinucleotide - reduced + Pyruvate in the cytosol. N-(D-1-carboxyethyl)-beta-alanine:NAD+ oxidoreductase(beta-alanine-forming), encoded by WP_002355209.1 or EFKG_RS14790 or WP_002377406.1.
- Water + N-Acetyl-beta-alanine <-> Acetate + beta-alanine in the cytosol. N-Acetyl-beta-alanine amidohydrolase, encoded by WP_025187136.1 or EFKG_RS16075 or EFKG_RS05250 or WP_002357814.1.

Genes: WP_002376404.1, EFKG_RS16755, WP_002377801.1, WP_002355209.1, EFKG_RS14790, WP_002377406.1, WP_025187136.1, EFKG_RS16075, EFKG_RS05250, WP_002357814.1

Subsystem: Beta-alanine metabolism